One subsystem of Saccharomyces cerevisiae-O-971.6200882588859 (SandraCastilloPriego/CarveFungi), a genome-scale metabolic model of Saccharomyces cerevisiae: 11 reactions and 8 genes.
The model file names no subsystems; reactions are grouped by the subsystem or pathway that their identifiers have in BiGG, VMH, KEGG or MetaCyc, so a group may be only a fragment of its pathway.

reaction | equation | compartment | EC | gene rule | PMID
(S)-malate:NAD+ oxidoreductase (decarboxylating) (1.1.1.38|1.1.1.39) | (S)-malate + NAD(1-) => CO2 + NADH(2-) + pyruvate | mitochondrion | 1.1.1.38, 1.1.1.39, 1.1.1.83 | NP_012896.1 | -
(S)-Malate:NADP+ oxidoreductase(oxaloacetate-decarboxylating) (1.1.1.40) | (S)-malate + NADP(3-) => CO2 + NADPH(4-) + pyruvate | mitochondrion | 1.1.1.40, 1.1.1.38 | NP_012896.1 | -
L-lactate dehydrogenase (cytochrome) (1.1.2.3) | 2 ferricytochrome c [mitochondrion] + (S)-lactate [cytosol] => 2 ferrocytochrome c [mitochondrion] + 2 H+ [cytosol] + pyruvate [cytosol] | several | 1.1.2.3 | NP_013658.1 | -
L-lactate dehydrogenase (cytochrome) (1.1.2.3) | 2 ferricytochrome c + (S)-lactate => 2 ferrocytochrome c + pyruvate | mitochondrion | 1.1.2.3 | NP_013658.1 | -
D-lactate dehydrogenase (cytochrome) (1.1.2.4) | 2 ferricytochrome c [mitochondrion] + (R)-lactate [cytosol] => 2 ferrocytochrome c [mitochondrion] + 2 H+ [cytosol] + pyruvate [cytosol] | several | 1.1.2.4 | NP_010107.1 | -
D-lactate dehydrogenase (cytochrome) (1.1.2.4) | 2 ferricytochrome c + (R)-lactate => 2 ferrocytochrome c + pyruvate | mitochondrion | 1.1.2.4 | NP_010107.1 | -
acetyl-CoA:glyoxylate C-acetyltransferase (thioester-hydrolysing. carboxymethyl-forming);L-Malate glyoxylate-lyase (CoA-acetylating) (2.3.3.9) | acetyl-CoA(4-) + glyoxylate + H2O => coenzyme A(4-) + H+ + (S)-malate | cytosol | 2.3.3.9 | NP_014282.1 or NP_012297.3 | -
NTP:pyruvate O2-phosphotransferase (2.7.1.40) | CDP(3-) + H+ + phosphonatoenolpyruvate => CTP(4-) + pyruvate | cytosol | 2.7.1.40 | NP_014992.3 or NP_009362.1 | -
acetyl-CoA hydrolase (3.1.2.1) | H2O + acetyl-CoA(4-) => acetate + coenzyme A(4-) + H+ | cytosol | 3.1.2.1 | NP_009538.1 | -
acetyl-CoA hydrolase (3.1.2.1) | H2O + acetyl-CoA(4-) => acetate + coenzyme A(4-) + H+ | mitochondrion | 3.1.2.1 | NP_009538.1 | -
oxaloacetate carboxy-lyase (pyruvate-forming) | H+ + oxaloacetate(2-) => CO2 + pyruvate | mitochondrion | 4.1.3.17, 4.1.1.3, 1.1.1.38, 1.1.1.40, 4.1.1.112 | NP_012896.1 | -

Genes: NP_012896.1, NP_013658.1, NP_010107.1, NP_014282.1, NP_012297.3, NP_014992.3, NP_009362.1, NP_009538.1

Subsystem: Pyruvate metabolism